Fatty Acid Degradation in Limosilactobacillus reuteri I5007
Subsystem of Lactobacillus reuteri I5007 (Tjmoutinho/Lactobacillus), a genome-scale metabolic model of Limosilactobacillus reuteri I5007. It holds 3 reactions and 6 genes.
The model file names no subsystems; reactions are grouped by the subsystem or pathway that their identifiers have in BiGG, VMH, KEGG or MetaCyc, so a group may be only a fragment of its pathway.

- NAD + (S)-3-Hydroxybutyryl-CoA ⇌ NADH + H+ + Acetoacetyl-CoA in the cytosol. (S)-3-Hydroxybutanoyl-CoA:NAD+ oxidoreductase (EC 1.1.1.211, 1.1.1.35), encoded by 1340495_._3_._peg_._1859 or 1340495_._3_._peg_._1859.
- 2 Acetyl-CoA ⇌ CoA + Acetoacetyl-CoA in the cytosol. Acetyl-CoA:acetyl-CoA C-acetyltransferase (EC 2.3.1.9), encoded by 1340495_._3_._peg_._60 or 1340495_._3_._peg_._60.
- NAD + 1-Alcohol ⇌ NADH + H+ + RCHO in the cytosol. primary_alcohol:NAD+ oxidoreductase (EC 1.1.1.1, 1.1.1.71), encoded by 1340495_._3_._peg_._1619 or 1340495_._3_._peg_._2020 or 1340495_._3_._peg_._429 or 1340495_._3_._peg_._478.